A KEGG organism pathway
Organism: Escherichia coli O6:K15:H31 536 (UPEC) (Prokaryotes > Bacteria > Enterobacteria > Escherichia)
Genes are placed on KEGG's reference pathway by orthology. The organism may not use every step.

## Reaction sequence 1
(1) 5-Phospho-alpha-D-ribose 1-diphosphate + L-Glutamine => 5-Phosphoribosylamine. 5-Phosphoribosylamine + Diphosphate + L-Glutamate <=> L-Glutamine + 5-Phospho-alpha-D-ribose 1-diphosphate + H2O (R01072, EC 2.4.2.14). Catalysed by amidophosphoribosyltransferase: ECP_2351.
(2) 5-Phosphoribosylamine => 5'-Phosphoribosylglycinamide. ATP + 5-Phosphoribosylamine + Glycine <=> ADP + Orthophosphate + 5'-Phosphoribosylglycinamide (R04144, EC 6.3.4.13). Catalysed by phosphoribosylamine---glycine ligase: ECP_4218.
(3) 5'-Phosphoribosylglycinamide => 5'-Phosphoribosyl-N-formylglycinamide. 10-Formyltetrahydrofolate + 5'-Phosphoribosylglycinamide <=> Tetrahydrofolate + 5'-Phosphoribosyl-N-formylglycinamide (R04325, EC 2.1.2.2). Catalysed by phosphoribosylglycinamide formyltransferase 1: ECP_2502. Alternatively: Formate + ATP + 5'-Phosphoribosylglycinamide <=> ADP + Orthophosphate + 5'-Phosphoribosyl-N-formylglycinamide (R06974, EC 6.3.1.21). Catalysed by phosphoribosylglycinamide formyltransferase 2: ECP_1793.
(4) 5'-Phosphoribosyl-N-formylglycinamide => 2-(Formamido)-N1-(5'-phosphoribosyl)acetamidine. ATP + 5'-Phosphoribosyl-N-formylglycinamide + L-Glutamine + H2O <=> ADP + Orthophosphate + 2-(Formamido)-N1-(5'-phosphoribosyl)acetamidine + L-Glutamate (R04463, EC 6.3.5.3). Catalysed by phosphoribosylformylglycinamidine synthase: ECP_2559.
(5) 2-(Formamido)-N1-(5'-phosphoribosyl)acetamidine => Aminoimidazole ribotide. ATP + 2-(Formamido)-N1-(5'-phosphoribosyl)acetamidine <=> ADP + Orthophosphate + Aminoimidazole ribotide (R04208, EC 6.3.3.1). Catalysed by phosphoribosylformylglycinamidine cyclo-ligase: ECP_2501.
(6) Aminoimidazole ribotide => 5-Carboxyamino-1-(5-phospho-D-ribosyl)imidazole. ATP + Aminoimidazole ribotide + HCO3- <=> ADP + Orthophosphate + 5-Carboxyamino-1-(5-phospho-D-ribosyl)imidazole (R07404, EC 6.3.4.18). Catalysed by 5-(carboxyamino)imidazole ribonucleotide synthase: ECP_0582.
(7) 5-Carboxyamino-1-(5-phospho-D-ribosyl)imidazole <=> 1-(5-Phospho-D-ribosyl)-5-amino-4-imidazolecarboxylate (R07405, EC 5.4.99.18). Catalysed by 5-(carboxyamino)imidazole ribonucleotide mutase: ECP_0583.
(8) 1-(5-Phospho-D-ribosyl)-5-amino-4-imidazolecarboxylate <=> 1-(5'-Phosphoribosyl)-5-amino-4-(N-succinocarboxamide)-imidazole. ATP + 1-(5-Phospho-D-ribosyl)-5-amino-4-imidazolecarboxylate + L-Aspartate <=> ADP + Orthophosphate + 1-(5'-Phosphoribosyl)-5-amino-4-(N-succinocarboxamide)-imidazole (R04591, EC 6.3.2.6). Catalysed by phosphoribosylaminoimidazole-succinocarboxamide synthase: ECP_2490.
(9) 1-(5'-Phosphoribosyl)-5-amino-4-(N-succinocarboxamide)-imidazole <=> 1-(5'-Phosphoribosyl)-5-amino-4-imidazolecarboxamide. 1-(5'-Phosphoribosyl)-5-amino-4-(N-succinocarboxamide)-imidazole <=> Fumarate + 1-(5'-Phosphoribosyl)-5-amino-4-imidazolecarboxamide (R04559, EC 4.3.2.2). Catalysed by adenylosuccinate lyase: ECP_1126.
(10) 1-(5'-Phosphoribosyl)-5-amino-4-imidazolecarboxamide => 1-(5'-Phosphoribosyl)-5-formamido-4-imidazolecarboxamide. 10-Formyltetrahydrofolate + 1-(5'-Phosphoribosyl)-5-amino-4-imidazolecarboxamide <=> Tetrahydrofolate + 1-(5'-Phosphoribosyl)-5-formamido-4-imidazolecarboxamide (R04560, EC 2.1.2.3). Catalysed by phosphoribosylaminoimidazolecarboxamide formyltransferase / IMP cyclohydrolase: ECP_4219.
(11) 1-(5'-Phosphoribosyl)-5-formamido-4-imidazolecarboxamide <=> IMP. IMP + H2O <=> 1-(5'-Phosphoribosyl)-5-formamido-4-imidazolecarboxamide (R01127, EC 3.5.4.10). Catalysed by phosphoribosylaminoimidazolecarboxamide formyltransferase / IMP cyclohydrolase: ECP_4219.

## Reaction sequence 2 (genes listed for only part of it)
(1) AMP => IMP. Reaction R00181. No gene is listed for this step.
(2) IMP => Inosine. IMP + H2O <=> Inosine + Orthophosphate (R01126, EC 3.1.3.5, 3.1.3.-). Catalysed by 5'-nucleotidase: ECP_0687; 5'/3'-nucleotidase: ECP_2726; 5'-nucleotidase / UDP-sugar diphosphatase: ECP_0541; GMP/IMP 5'-nucleotidase: ECP_3485.
(3) From the substrate of step 1: AMP => Adenosine. AMP + H2O <=> Adenosine + Orthophosphate (R00183, EC 3.1.3.5). Catalysed by 5'-nucleotidase: ECP_0687; 5'/3'-nucleotidase: ECP_2726; 5'-nucleotidase / UDP-sugar diphosphatase: ECP_0541.
(4) Adenosine => Inosine. Adenosine + H2O <=> Inosine + Ammonia (R01560, EC 3.5.4.4). Catalysed by adenosine deaminase: ECP_1567; purine-nucleoside/S-methyl-5'-thioadenosine phosphorylase / adenosine deaminase: ECP_2596.
(5) Inosine <=> Hypoxanthine. Inosine + Orthophosphate <=> Hypoxanthine + alpha-D-Ribose 1-phosphate (R01863, EC 2.4.2.1). Catalysed by purine-nucleoside phosphorylase: ECP_2430; purine-nucleoside phosphorylase: ECP_4768; purine-nucleoside/S-methyl-5'-thioadenosine phosphorylase / adenosine deaminase: ECP_2596; purine/pyrimidine-nucleoside phosphorylase: ECP_0451.
(6) Hypoxanthine => Xanthine. Hypoxanthine + NAD+ + H2O <=> Xanthine + NADH + H+ (R01768, EC 1.17.1.4). Catalysed by xanthine dehydrogenase molybdenum-binding subunit: ECP_2860; xanthine dehydrogenase FAD-binding subunit: ECP_2861; xanthine dehydrogenase iron-sulfur-binding subunit: ECP_2862.
(7) Xanthine => Urate. Xanthine + NAD+ + H2O <=> Urate + NADH + H+ (R02103, EC 1.17.1.4). Catalysed by xanthine dehydrogenase molybdenum-binding subunit: ECP_2860; xanthine dehydrogenase FAD-binding subunit: ECP_2861; xanthine dehydrogenase iron-sulfur-binding subunit: ECP_2862.

## Reaction sequence 3
(1) IMP => Xanthosine 5'-phosphate. IMP + NAD+ + H2O <=> Xanthosine 5'-phosphate + NADH + H+ (R01130, EC 1.1.1.205). Catalysed by IMP dehydrogenase: ECP_2510.
(2) Xanthosine 5'-phosphate => GMP. ATP + Xanthosine 5'-phosphate + Ammonia <=> AMP + Diphosphate + GMP (R01230, EC 6.3.5.2). Catalysed by GMP synthase (glutamine-hydrolysing): ECP_2509. Alternatively: ATP + Xanthosine 5'-phosphate + L-Glutamine + H2O <=> AMP + Diphosphate + GMP + L-Glutamate (R01231, EC 6.3.5.2). Catalysed by GMP synthase (glutamine-hydrolysing): ECP_2509.
(3) GMP <=> GDP. ATP + GMP <=> ADP + GDP (R00332, EC 2.7.4.8). Catalysed by guanylate kinase: ECP_3746.
(4) GDP <=> GTP. ATP + GDP <=> ADP + GTP (R00330, EC 2.7.4.6). Catalysed by nucleoside-diphosphate kinase: ECP_2523.

## Reaction sequence 4
(1) IMP => N6-(1,2-Dicarboxyethyl)-AMP. GTP + IMP + L-Aspartate <=> GDP + Orthophosphate + N6-(1,2-Dicarboxyethyl)-AMP (R01135, EC 6.3.4.4). Catalysed by adenylosuccinate synthase: ECP_4422.
(2) N6-(1,2-Dicarboxyethyl)-AMP => AMP. N6-(1,2-Dicarboxyethyl)-AMP <=> Fumarate + AMP (R01083, EC 4.3.2.2). Catalysed by adenylosuccinate lyase: ECP_1126.
(3) AMP <=> ADP. ATP + AMP <=> 2 ADP (R00127, EC 2.7.4.3). Catalysed by adenylate kinase: ECP_0535.
(4) ADP <=> ATP. ATP + NDP <=> ADP + Nucleoside triphosphate (R00331, EC 2.7.4.6). Catalysed by nucleoside-diphosphate kinase: ECP_2523.

## Reaction sequence 5
(1) ADP => dADP. dADP + Thioredoxin disulfide + H2O <=> Thioredoxin + ADP (R02017, EC 1.17.4.1). Catalysed by ribonucleoside-diphosphate reductase alpha chain: ECP_2277, ECP_2640; ribonucleoside-diphosphate reductase beta chain: ECP_2278, ECP_2641.
(2) dADP <=> dATP. ATP + dADP <=> ADP + dATP (R01137, EC 2.7.4.6). Catalysed by nucleoside-diphosphate kinase: ECP_2523.
(3) New starting compound: GDP => dGDP. dGDP + Thioredoxin disulfide + H2O <=> GDP + Thioredoxin (R02019, EC 1.17.4.1). Catalysed by ribonucleoside-diphosphate reductase alpha chain: ECP_2277, ECP_2640; ribonucleoside-diphosphate reductase beta chain: ECP_2278, ECP_2641.
(4) dGDP <=> dGTP. ATP + dGDP <=> ADP + dGTP (R01857, EC 2.7.4.6). Catalysed by nucleoside-diphosphate kinase: ECP_2523.
(5) New starting compound: CDP => dCDP. dCDP + Thioredoxin disulfide + H2O <=> Thioredoxin + CDP (R02024, EC 1.17.4.1). Catalysed by ribonucleoside-diphosphate reductase alpha chain: ECP_2277, ECP_2640; ribonucleoside-diphosphate reductase beta chain: ECP_2278, ECP_2641.
(6) dCDP => dCTP. ATP + dCDP <=> ADP + dCTP (R02326, EC 2.7.4.6). Catalysed by nucleoside-diphosphate kinase: ECP_2523.
(7) New starting compound: UDP => dUDP. dUDP + Thioredoxin disulfide + H2O <=> Thioredoxin + UDP (R02018, EC 1.17.4.1). Catalysed by ribonucleoside-diphosphate reductase alpha chain: ECP_2277, ECP_2640; ribonucleoside-diphosphate reductase beta chain: ECP_2278, ECP_2641.
(8) dUDP => dUTP. ATP + dUDP <=> ADP + dUTP (R02331, EC 2.7.4.6). Catalysed by nucleoside-diphosphate kinase: ECP_2523.

## Reaction sequence 6
(1) GMP => Guanosine. GMP + H2O <=> Guanosine + Orthophosphate (R01227, EC 3.1.3.5, 3.1.3.-). Catalysed by 5'-nucleotidase: ECP_0687; 5'/3'-nucleotidase: ECP_2726; 5'-nucleotidase / UDP-sugar diphosphatase: ECP_0541; GMP/IMP 5'-nucleotidase: ECP_3485.
(2) Guanosine <=> Guanine. Guanosine + Orthophosphate <=> Guanine + alpha-D-Ribose 1-phosphate (R02147, EC 2.4.2.1). Catalysed by purine-nucleoside phosphorylase: ECP_2430; purine-nucleoside phosphorylase: ECP_4768; purine-nucleoside/S-methyl-5'-thioadenosine phosphorylase / adenosine deaminase: ECP_2596; purine/pyrimidine-nucleoside phosphorylase: ECP_0451.
(3) Guanine => Xanthine. Guanine + H2O <=> Xanthine + Ammonia (R01676, EC 3.5.4.3). Catalysed by guanine deaminase: ECP_2877.
(4) Xanthine => Urate. Reaction R02103 (ECP_2860, ECP_2861, ECP_2862), as in step 7 of reaction sequence 2.

## Further reactions
5-Hydroxyisourate => 5-Hydroxy-2-oxo-4-ureido-2,5-dihydro-1H-imidazole-5-carboxylate. 5-Hydroxyisourate + H2O <=> 5-Hydroxy-2-oxo-4-ureido-2,5-dihydro-1H-imidazole-5-carboxylate (R06601, EC 3.5.2.17). Catalysed by 5-hydroxyisourate hydrolase: ECP_1903.
(S)-Allantoin <=> Allantoate. (S)-Allantoin + H2O <=> Allantoate (R02425, EC 3.5.2.5). Catalysed by allantoinase: ECP_0572.
D-Ribose 5-phosphate => 5-Phospho-alpha-D-ribose 1-diphosphate. ATP + D-Ribose 5-phosphate <=> AMP + 5-Phospho-alpha-D-ribose 1-diphosphate (R01049, EC 2.7.6.1). Catalysed by ribose-phosphate pyrophosphokinase: ECP_1255.
1-(5'-Phosphoribosyl)-5-amino-4-imidazolecarboxamide <=> 5-Amino-4-imidazolecarboxyamide. 1-(5'-Phosphoribosyl)-5-amino-4-imidazolecarboxamide + Diphosphate <=> 5-Amino-4-imidazolecarboxyamide + 5-Phospho-alpha-D-ribose 1-diphosphate (R04378, EC 2.4.2.7). Catalysed by adenine phosphoribosyltransferase: ECP_0530.
AMP => Adenine. AMP + H2O <=> Adenine + D-Ribose 5-phosphate (R00182, EC 3.2.2.4). Catalysed by AMP nucleosidase: ECP_1955; pyrimidine/purine-5'-nucleotide nucleosidase: ECP_2777.
Adenine => Hypoxanthine. Adenine + H2O <=> Hypoxanthine + Ammonia (R01244, EC 3.5.4.2). Catalysed by adenine deaminase: ECP_3871.
Hypoxanthine => IMP. IMP + Diphosphate <=> Hypoxanthine + 5-Phospho-alpha-D-ribose 1-diphosphate (R01132, EC 2.4.2.8). Catalysed by hypoxanthine phosphoribosyltransferase: ECP_0133.
Adenine <=> Deoxyadenosine. Deoxyadenosine + Orthophosphate <=> Adenine + 2-Deoxy-D-ribose 1-phosphate (R02557, EC 2.4.2.1). Catalysed by purine-nucleoside phosphorylase: ECP_2430; purine-nucleoside phosphorylase: ECP_4768.
dAMP <=> dADP. ATP + dAMP <=> ADP + dADP (R01547, EC 2.7.4.3). Catalysed by adenylate kinase: ECP_0535.
dAMP <=> Deoxyadenosine. dAMP + H2O <=> Deoxyadenosine + Orthophosphate (R02088, EC 3.1.3.5, 3.1.3.89). Catalysed by 5'-nucleotidase: ECP_0687; 5'/3'-nucleotidase: ECP_2726; 5'-deoxynucleotidase: ECP_2330; 5'-nucleotidase / UDP-sugar diphosphatase: ECP_0541.
Deoxyadenosine => Deoxyinosine. Deoxyadenosine + H2O <=> Deoxyinosine + Ammonia (R02556, EC 3.5.4.4). Catalysed by adenosine deaminase: ECP_1567.
Deoxyinosine <=> Hypoxanthine. Deoxyinosine + Orthophosphate <=> Hypoxanthine + 2-Deoxy-D-ribose 1-phosphate (R02748, EC 2.4.2.1). Catalysed by purine-nucleoside phosphorylase: ECP_2430; purine-nucleoside phosphorylase: ECP_4768.
AMP <=> Adenine. AMP + Diphosphate <=> Adenine + 5-Phospho-alpha-D-ribose 1-diphosphate (R00190, EC 2.4.2.7). Catalysed by adenine phosphoribosyltransferase: ECP_0530.
Inosine <=> IMP. ATP + Inosine <=> ADP + IMP (R01131, EC 2.7.1.73). Catalysed by inosine kinase: ECP_0538.
Adenosine <=> Adenine. Adenosine + Orthophosphate <=> Adenine + alpha-D-Ribose 1-phosphate (R01561, EC 2.4.2.1). Catalysed by purine-nucleoside phosphorylase: ECP_2430; purine-nucleoside phosphorylase: ECP_4768; purine-nucleoside/S-methyl-5'-thioadenosine phosphorylase / adenosine deaminase: ECP_2596; purine/pyrimidine-nucleoside phosphorylase: ECP_0451.
Xanthine => Xanthosine 5'-phosphate. Xanthosine 5'-phosphate + Diphosphate <=> Xanthine + 5-Phospho-alpha-D-ribose 1-diphosphate (R02142, EC 2.4.2.22, 2.4.2.8). Catalysed by hypoxanthine phosphoribosyltransferase: ECP_0133; xanthine phosphoribosyltransferase: ECP_0267.
Xanthosine 5'-phosphate => Xanthosine. Xanthosine 5'-phosphate + H2O <=> Xanthosine + Orthophosphate (R02719, EC 3.1.3.5). Catalysed by 5'-nucleotidase: ECP_0687; 5'/3'-nucleotidase: ECP_2726; 5'-nucleotidase / UDP-sugar diphosphatase: ECP_0541.
Xanthosine <=> Xanthine. Xanthosine + Orthophosphate <=> Xanthine + alpha-D-Ribose 1-phosphate (R02297, EC 2.4.2.1). Catalysed by purine-nucleoside phosphorylase: ECP_2430; purine-nucleoside phosphorylase: ECP_4768; purine/pyrimidine-nucleoside phosphorylase: ECP_0451.
Allantoate => (S)-Ureidoglycine. Allantoate + H2O <=> (S)-Ureidoglycine + Ammonia + CO2 (R02423, EC 3.5.3.9). Catalysed by allantoate deiminase: ECP_0576.
(S)-Ureidoglycine => (S)-Ureidoglycolate. (S)-Ureidoglycine + H2O <=> (S)-Ureidoglycolate + Ammonia (R05554, EC 3.5.3.26). Catalysed by (S)-ureidoglycine aminohydrolase: ECP_0575.
(S)-Ureidoglycolate <=> Urea + Glyoxylate. (S)-Ureidoglycolate <=> Glyoxylate + Urea (R00776, EC 4.3.2.3). Catalysed by ureidoglycolate lyase: ECP_0566.
(S)-Ureidoglycolate => Oxalureate. (S)-Ureidoglycolate + NAD+ <=> Oxalureate + NADH + H+ (R02935, EC 1.1.1.350). Catalysed by ureidoglycolate dehydrogenase (NAD+): ECP_0577.
Carbamoyl phosphate => HCO3- + Ammonia. ATP + Ammonia + HCO3- <=> ADP + Carbamoyl phosphate + H2O (R00150, EC 2.7.2.2). Catalysed by carbamate kinase: ECP_0399, ECP_2868, ECP_0581, ECP_4034, ECP_4499.
(S)-Ureidoglycolate => Oxalureate. (S)-Ureidoglycolate + NADP+ <=> Oxalureate + NADPH + H+ (R02936, EC 1.1.1.154). Catalysed by ureidoglycolate dehydrogenase (NAD+): ECP_0577.
P1,P4-Bis(5'-adenosyl)tetraphosphate => ADP. P1,P4-Bis(5'-adenosyl)tetraphosphate + H2O <=> 2 ADP (R00125, EC 3.6.1.41). Catalysed by bis(5'-nucleosyl)-tetraphosphatase (symmetrical): ECP_0051.
ATP => AMP. ATP + H2O <=> AMP + Diphosphate (R00087, EC 3.6.1.9). Catalysed by nucleoside triphosphate diphosphatase: ECP_2762.
ATP => 3',5'-Cyclic AMP. ATP <=> 3',5'-Cyclic AMP + Diphosphate (R00089, EC 4.6.1.1). Catalysed by adenylate cyclase, class 1: ECP_3999.
3',5'-Cyclic AMP => AMP. 3',5'-Cyclic AMP + H2O <=> AMP (R00191, EC 3.1.4.53). Catalysed by 3',5'-cyclic-AMP phosphodiesterase: ECP_3124.
ATP => dATP. ATP + Formate <=> dATP + CO2 + H2O (R11634, EC 1.1.98.6). Catalysed by ribonucleoside-triphosphate reductase (formate): ECP_4487.
GMP => IMP. IMP + Ammonia + NADP+ <=> GMP + NADPH + H+ (R01134, EC 1.7.1.7). Catalysed by GMP reductase: ECP_0105.
GMP <=> Guanosine. ATP + Guanosine <=> ADP + GMP (R01228, EC 2.7.1.73). Catalysed by inosine kinase: ECP_0538.
Guanine => GMP. GMP + Diphosphate <=> Guanine + 5-Phospho-alpha-D-ribose 1-diphosphate (R01229, EC 2.4.2.22, 2.4.2.8). Catalysed by hypoxanthine phosphoribosyltransferase: ECP_0133; xanthine phosphoribosyltransferase: ECP_0267.
dGTP => dGMP. dGTP + H2O <=> dGMP + Diphosphate (R01855, EC 3.6.1.-). Catalysed by XTP/dITP diphosphohydrolase: ECP_2948.
dGMP <=> Deoxyguanosine. dGMP + H2O <=> Deoxyguanosine + Orthophosphate (R01968, EC 3.1.3.5, 3.1.3.89). Catalysed by 5'-nucleotidase: ECP_0687; 5'/3'-nucleotidase: ECP_2726; 5'-deoxynucleotidase: ECP_2330; 5'-nucleotidase / UDP-sugar diphosphatase: ECP_0541.
dGMP <=> dGDP. ATP + dGMP <=> ADP + dGDP (R02090, EC 2.7.4.8). Catalysed by guanylate kinase: ECP_3746.
N6-Succino-2-amino-2'-deoxyadenylate => dZMP. N6-Succino-2-amino-2'-deoxyadenylate <=> dZMP + Fumarate (R12851, EC 4.3.2.2). Catalysed by adenylosuccinate lyase: ECP_1126.
dZMP => dZDP. dZMP + ATP <=> dZDP + ADP (R12852, EC 2.7.4.8). Catalysed by guanylate kinase: ECP_3746.
dZDP => dZTP. dZDP + ATP <=> dZTP + ADP (R12853, EC 2.7.4.6). Catalysed by nucleoside-diphosphate kinase: ECP_2523.
Deoxyguanosine <=> Guanine. Deoxyguanosine + Orthophosphate <=> Guanine + 2-Deoxy-D-ribose 1-phosphate (R01969, EC 2.4.2.1). Catalysed by purine-nucleoside phosphorylase: ECP_2430; purine-nucleoside phosphorylase: ECP_4768.
dGTP => Deoxyguanosine. dGTP + H2O <=> Deoxyguanosine + Triphosphate (R01856, EC 3.1.5.1). Catalysed by dGTPase: ECP_0170.
GTP => GMP. GTP + H2O <=> GMP + Diphosphate (R00426, EC 3.6.1.9). Catalysed by nucleoside triphosphate diphosphatase: ECP_2762.
GTP => Guanosine 3'-diphosphate 5'-triphosphate. ATP + GTP <=> AMP + Guanosine 3'-diphosphate 5'-triphosphate (R00429, EC 2.7.6.5). Catalysed by GTP pyrophosphokinase: ECP_2765; GTP diphosphokinase / guanosine-3',5'-bis(diphosphate) 3'-diphosphatase: ECP_3748.
Guanosine 3'-diphosphate 5'-triphosphate <=> Guanosine 3',5'-bis(diphosphate). Guanosine 3'-diphosphate 5'-triphosphate + H2O <=> Guanosine 3',5'-bis(diphosphate) + Orthophosphate (R03409, EC 3.6.1.11, 3.6.1.40). Catalysed by exopolyphosphatase / guanosine-5'-triphosphate,3'-diphosphate pyrophosphatase: ECP_2504.
Guanosine 3',5'-bis(diphosphate) <=> GDP. Guanosine 3',5'-bis(diphosphate) + H2O <=> GDP + Diphosphate (R00336, EC 3.1.7.2). Catalysed by GTP diphosphokinase / guanosine-3',5'-bis(diphosphate) 3'-diphosphatase: ECP_3748.
GTP => 3',5'-Cyclic GMP. GTP <=> 3',5'-Cyclic GMP + Diphosphate (R00434, EC 4.6.1.1). Catalysed by adenylate cyclase, class 1: ECP_3999.
GTP => dGTP. GTP + Formate <=> dGTP + CO2 + H2O (R11633, EC 1.1.98.6). Catalysed by ribonucleoside-triphosphate reductase (formate): ECP_4487.
ITP => IDP. ITP + H2O <=> IDP + Orthophosphate (R00719, EC 3.6.1.73). Catalysed by inosine/xanthosine triphosphatase: ECP_4780.
IDP <=> ITP. ATP + IDP <=> ADP + ITP (R00722, EC 2.7.4.6). Catalysed by nucleoside-diphosphate kinase: ECP_2523.
ITP => IMP. ITP + H2O <=> IMP + Diphosphate (R00720, EC 3.6.1.66). Catalysed by XTP/dITP diphosphohydrolase: ECP_2948; nucleoside triphosphate diphosphatase: ECP_2762.
ADP-ribose => D-Ribose 5-phosphate. ADP-ribose + H2O <=> AMP + D-Ribose 5-phosphate (R01054, EC 3.6.1.13, 3.6.1.-). Catalysed by ADP-ribose diphosphatase: ECP_3126; ADP compounds hydrolase: ECP_3483.
alpha-D-Ribose 1-phosphate <=> D-Ribose 5-phosphate (R01057, EC 5.4.2.2, 5.4.2.7). Catalysed by phosphoglucomutase: ECP_0709; phosphopentomutase: ECP_4767, ECP_3465.
XTP => Xanthosine 5'-phosphate. XTP + H2O <=> Xanthosine 5'-phosphate + Diphosphate (R02720, EC 3.6.1.66). Catalysed by XTP/dITP diphosphohydrolase: ECP_2948.
dIDP <=> dITP. ATP + dIDP <=> ADP + dITP (R03530, EC 2.7.4.6). Catalysed by nucleoside-diphosphate kinase: ECP_2523.
dITP => 2'-Deoxyinosine 5'-phosphate. dITP + H2O <=> 2'-Deoxyinosine 5'-phosphate + Diphosphate (R03531, EC 3.6.1.66). Catalysed by XTP/dITP diphosphohydrolase: ECP_2948.
2',3'-Cyclic AMP => 3'-AMP. 2',3'-Cyclic AMP + H2O <=> 3'-AMP (R03537, EC 3.1.4.16). Catalysed by 2',3'-cyclic-nucleotide 2'-phosphodiesterase / 3'-nucleotidase: ECP_4467.
3'-AMP => Adenosine. 3'-AMP + H2O <=> Adenosine + Orthophosphate (R01562, EC 3.1.3.6). Catalysed by 2',3'-cyclic-nucleotide 2'-phosphodiesterase / 3'-nucleotidase: ECP_4467; 5'/3'-nucleotidase: ECP_2726.
2',3'-Cyclic GMP => Guanosine 3'-phosphate. 2',3'-Cyclic GMP + H2O <=> Guanosine 3'-phosphate (R05135, EC 3.1.4.16). Catalysed by 2',3'-cyclic-nucleotide 2'-phosphodiesterase / 3'-nucleotidase: ECP_4467.
Guanosine 3'-phosphate => Guanosine. Guanosine 3'-phosphate + H2O <=> Guanosine + Orthophosphate (R02148, EC 3.1.3.6). Catalysed by 2',3'-cyclic-nucleotide 2'-phosphodiesterase / 3'-nucleotidase: ECP_4467; 5'/3'-nucleotidase: ECP_2726.
Sulfate => Adenylyl sulfate. ATP + Sulfate <=> Diphosphate + Adenylyl sulfate (R00529, EC 2.7.7.4). Catalysed by sulfate adenylyltransferase subunit 1: ECP_2733; sulfate adenylyltransferase subunit 2: ECP_2734.
Adenylyl sulfate => 3'-Phosphoadenylyl sulfate. ATP + Adenylyl sulfate <=> ADP + 3'-Phosphoadenylyl sulfate (R00509, EC 2.7.1.25). Catalysed by adenylylsulfate kinase: ECP_2732.

This pathway is Purine metabolism - Escherichia coli O6:K15:H31 536 (UPEC).
KEGG pathway ecp00230
Class: Metabolism > Nucleotide metabolism

## Modules complete in this genome
De novo purine biosynthesis, PRPP + glutamine => IMP (M00048)
Adenine ribonucleotide biosynthesis, IMP => ADP,ATP (M00049)
Guanine ribonucleotide biosynthesis, IMP => GDP,GTP (M00050)
Deoxyribonucleotide biosynthesis, ADP/GDP/CDP/UDP => dATP/dGTP/dCTP/dUTP (M00053)
PRPP biosynthesis, ribose-5P => PRPP (M00005)
Guanine ribonucleotide degradation, GMP => Urate (M00959)
Adenine ribonucleotide degradation, AMP => Urate (M00958)
